1263758.3 (emmamglass/PATHGENN): Arginine and proline metabolism
Organism: Mycoplasmoides pneumoniae 51494
7 reactions and 6 genes.
The model file names no subsystems; reactions are grouped by the subsystem or pathway that their identifiers have in BiGG, VMH, KEGG or MetaCyc, so a group may be only a fragment of its pathway.
Identifiers like mfm:MfeM64YM_0523 are KEGG genes, often of other species, which seem to stand in for this genome's matching genes.

- L-Arginine + H2O -> NH3 + Citrulline in the cytosol. ARGININE-DEIMINASE-RXN (EC 3.5.3.6), encoded by mfm:MfeM64YM_0523 or mpm:MPNA3040 or mpn:MPN560.
- 4-Guanidinobutanamide + H2O -> 4-Guanidinobutanoate + NH3 in the cytosol. 4-Guanidinobutanamide amidohydrolase (EC 3.5.1.4), encoded by lagg:B0E33_10030.
- L-Proline + NADP <-> 1-Pyrroline-5-carboxylate + NADPH + 2 H+ in the cytosol. 1-pyrroline-5-carboxylate reductase (EC 1.5.1.2), encoded by tphg:FUT81_06700.
- NAD + L-Proline <-> NADH + 2 H+ + 1-Pyrroline-5-carboxylate in the cytosol. 1-pyrroline-5-carboxylate reductase (EC 1.5.1.2), encoded by tphg:FUT81_06700.
- trans-4-Hydroxy-L-proline + NAD <-> 3-Hydroxy-L-1-pyrroline-5-carboxylate + NADH + 2 H+ in the cytosol. HPROa (EC 1.5.1.2), encoded by tphg:FUT81_06700.
- NADP + trans-4-Hydroxy-L-proline <-> NADPH + 2 H+ + 3-Hydroxy-L-1-pyrroline-5-carboxylate in the cytosol. L-hydroxyproline dehydrogenase (NADP) (EC 1.5.1.2), encoded by tphg:FUT81_06700.
- Ornithine + Carbamoylphosphate -> Phosphate + H+ + Citrulline in the cytosol. Carbamoyl-phosphate:L-ornithine carbamoyltransferase (EC 2.1.3.3), encoded by mpb:C985_01020.